One subsystem of Generated by homology with MetaCyc database (JunGeng/Microbiota-D3), a genome-scale metabolic model of Bacteroides thetaiotaomicron: 3 reactions and 4 genes.

1. dUTP diphosphatase;dUTP pyrophosphohydrolase;deoxyuridine 5'-triphosphate nucleotidohydrolase;deoxyuridine triphosphatase, EC 3.6.1.23, 3.6.1.9
   dUTP + H2O → dUMP + diphosphate + H+  (system)
   Genes: NP_812373.1
   Rhea 10249; KEGG R02100

2. dTMP synthase;thymidylate synthase;5,10-methylenetetrahydrofolate:dUMP C-methyltransferase, EC 2.1.1.45
   dUMP + (-)CH2H4folate → DIHYDROFOLATE-GLU-N + dTMP  (system)
   Genes: NP_810960.1
   Rhea 12105; KEGG R02101

3. dTDP kinase, EC 2.7.4.6
   ATP + dTDP → ADP + dTTP  (system)
   Genes: NP_812836.1 or NP_813298.1
   Rhea 27683; KEGG R02093

Genes: NP_812373.1, NP_812836.1, NP_813298.1, NP_810960.1

Subsystem: pyrimidine deoxyribonucleotides de novo biosynthesis II